Cysteine and methionine metabolism in Lacticaseibacillus rhamnosus
Subsystem of Lactobacillus rhamnosus strain Lrh12 (Tjmoutinho/Lactobacillus), a genome-scale metabolic model of Lacticaseibacillus rhamnosus. It holds 9 reactions and 12 genes.
The model file names no subsystems; reactions are grouped by the subsystem or pathway that their identifiers have in BiGG, VMH, KEGG or MetaCyc, so a group may be only a fragment of its pathway.

1. Methylthioadenosine methylthioribohydrolase (rxn01021_c), EC 3.2.2.16, 3.2.2.9
   H2O + 5-Methylthioadenosine <-> Adenine + 5-Methylthio-D-ribose  (cytosol)
   Genes: 47715_._169_._peg_._1678 and 47715_._169_._peg_._1678

2. S-Adenosyl-L-homocysteine homocysteinylribohydrolase (rxn00143_c), EC 3.2.2.9
   H2O + S-Adenosyl-homocysteine <-> Adenine + S-Ribosylhomocysteine  (cytosol)
   Genes: 47715_._169_._peg_._1678 and 47715_._169_._peg_._1678

3. 5-Methyltetrahydropteroyltri-L-glutamate:L-homocysteine S-methyltransferase (rxn03052_c), EC 2.1.1.14
   Homocysteine + 5-Methyltetrahydropteroyltri-L-glutamate <-> L-Methionine + Tetrahydropteroyltri-L-glutamate  (cytosol)
   Genes: 47715_._169_._peg_._2404

4. ATP:L-methionine S-adenosyltransferase (rxn00126_c), EC 2.5.1.6
   H2O + ATP + L-Methionine -> Phosphate + PPi + S-Adenosyl-L-methionine + H+  (cytosol)
   Genes: 47715_._169_._peg_._50

5. 2-keto-4-methylthiobutyrate transamination (rxn05108_c), EC 2.6.1.5, 2.6.1.57
   L-Glutamate + 4-methylthio 2-oxobutyrate <-> 2-Oxoglutarate + L-Methionine  (cytosol)
   Genes: 47715_._169_._peg_._2389

6. 3-Mercaptolactate:NAD+ oxidoreductase (rxn02228_c), EC 1.1.1.27
   NAD + 3-Mercaptolactate <-> NADH + H+ + Mercaptopyruvate  (cytosol)
   Genes: 47715_._169_._peg_._2737 or 47715_._169_._peg_._3031 or 47715_._169_._peg_._3056 or 47715_._169_._peg_._744

7. Succinyl-CoA:L-homoserine O-succinyltransferase (rxn01304_c), EC 2.3.1.46
   Succinyl-CoA + L-Homoserine -> CoA + O-Succinyl-L-homoserine  (cytosol)
   Genes: 47715_._169_._peg_._1250

8. O3-acetyl-L-serine:hydrogen-sulfide 2-amino-2-carboxyethyltransferase (rxn00649_c), EC 2.5.1.47, 2.5.1.65
   H2S + O-Acetyl-L-serine -> Acetate + L-Cysteine  (cytosol)
   Genes: 47715_._169_._peg_._1249

9. L-Cysteine hydrogen-sulfide-lyase (deaminating; pyruvate-forming) (rxn00566_c), EC 4.1.99.1, 4.4.1.1, 4.4.1.28
   H2O + L-Cysteine -> NH3 + Pyruvate + H+ + H2S  (cytosol)
   Genes: 47715_._169_._peg_._1246 or 47715_._169_._peg_._538

Genes: 47715_._169_._peg_._1678, 47715_._169_._peg_._1249, 47715_._169_._peg_._2404, 47715_._169_._peg_._1246, 47715_._169_._peg_._538, 47715_._169_._peg_._50, 47715_._169_._peg_._2737, 47715_._169_._peg_._3031, 47715_._169_._peg_._3056, 47715_._169_._peg_._744, 47715_._169_._peg_._2389, 47715_._169_._peg_._1250